Pathway: Biofilm formation - Pseudomonas aeruginosa - Pseudomonas putida DLL-E4
KEGG pathway ppud02025
Organism: Pseudomonas putida DLL-E4 (Prokaryotes > Bacteria > other Gammaproteobacteria > Pseudomonas)
Genes are placed on KEGG's reference pathway by orthology. The organism may not use every step.
Class: Cellular Processes > Cellular community - prokaryotes

[Interactions and regulation (reference wiring, genes placed by orthology)]
* The complex of DW66_5222 [chpC] + DW66_5225 [pilI] + DW66_5224 [pilJ] + DW66_5223 [chpA] activates DW66_5226 [pilH] and DW66_5227 [pilG] by phosphorylation.
* DW66_0432 [crp]/DW66_3549 [crp] represses expression of DW66_4214 [flrA].
* DW66_1799 [sagS] activates DW66_4197 [hptB] by phosphorylation.
* DW66_4197 [hptB] activates DW66_4198 [hsbR] by phosphorylation.
* DW66_4198 [hsbR] inhibits DW66_4199 [hsbA] by phosphorylation.
* DW66_4199 [hsbA] inhibits DW66_4233 [flgM].
* DW66_4233 [flgM] inhibits DW66_4184 [fliA].
* DW66_4017 [two-component system, sensor histidine kinase] activates DW66_4197 [hptB] by phosphorylation.
* DW66_2468 [two-component system, sensor histidine kinase] activates DW66_4197 [hptB] by phosphorylation.
* DW66_5014 [ladS] activates DW66_1225 [barA]/DW66_1587 [barA].
* DW66_1225 [barA]/DW66_1587 [barA] activates DW66_2476 [uvrY]/DW66_3942 [uvrY] by phosphorylation.
* DW66_1676 [csrA]/DW66_3743 [csrA]/DW66_4249 [csrA] represses expression of DW66_0200 [ppkA] group (DW66_0200 [ppkA], DW66_3103 [impM], DW66_3102 [impL], DW66_3104 [impL], DW66_3478 [impL], DW66_3938 [impL], DW66_3100 [impJ], DW66_3106 [impA], DW66_3093 [impB], DW66_3094 [impC], DW66_3105 [hcp], DW66_4897 [hcp], DW66_5120 [hcp], DW66_3097 [impH], DW66_3475 [impH], DW66_3098 [vasG]) and DW66_4805 [algA]/DW66_1981 [pslH].
* The complex of DW66_1086 [wspA]/DW66_1420 [wspA] + DW66_1087 [wspB] group (DW66_1087 [wspB], DW66_1421 [wspB], DW66_1089 [wspD], DW66_1423 [wspD]) + DW66_1090 [wspE]/DW66_1424 [wspE] activates DW66_1092 [wspR]/DW66_1426 [wspR] and DW66_1091 [wspF]/DW66_1425 [wspF] by phosphorylation.
* DW66_1091 [wspF]/DW66_1425 [wspF] inhibits DW66_1086 [wspA]/DW66_1420 [wspA].
* DW66_5057 [retS] inhibits DW66_1225 [barA]/DW66_1587 [barA].
* 3',5'-Cyclic diGMP activates DW66_4796 [alg44].
* 3',5'-Cyclic diGMP inhibits DW66_4214 [flrA].
* DW66_4214 [flrA] represses expression of DW66_4805 [algA]/DW66_1981 [pslH].

[Genes]
* DW66_5224: methyl-accepting chemotaxis sensory transducer [K02660]
* DW66_5225: CheW protein [K02659]
* DW66_5223: CheA signal transduction histidine kinase [K06596]
* DW66_5222: CheW domain-containing protein [K06598]
* DW66_5226: response regulator receiver protein [K02658]
* DW66_5227: response regulator receiver protein [K02657]
* DW66_5151: Icc protein [K03651; EC 3.1.4.53]
* DW66_0432: cAMP-regulatory protein [K10914]
* DW66_3549: transcriptional regulator CRP/FNR [K10914]
* DW66_4214: sigma-54 dependent transcription regulator [K10941]
* DW66_0426: anthranilate synthase component I [K01657; EC 4.1.3.27]
* DW66_0428: anthranilate synthase component II [K01658; EC 4.1.3.27]
* DW66_1225: multi-sensor hybrid histidine kinase [K07678; EC 2.7.13.3]
* DW66_1587: multi-sensor hybrid histidine kinase [K07678; EC 2.7.13.3]
* DW66_5014: integral membrane sensor signal transduction histidine kinase [K20971]
* DW66_5057: integral membrane sensor hybrid histidine kinase [K20972]
* DW66_2476: transcriptional regulator [K07689]
* DW66_3942: DNA-binding response regulator GacA [K07689]
* DW66_1676: carbon storage regulator CsrA [K03563]
* DW66_3743: carbon storage regulator [K03563]
* DW66_4249: carbon storage regulator [K03563]
* DW66_1799: histidine kinase [K20973; EC 2.7.13.3]
* DW66_4017: integral membrane sensor hybrid histidine kinase [K20974; EC 2.7.13.3]
* DW66_2468: PAS/PAC sensor hybrid histidine kinase [K20975; EC 2.7.13.3]
* DW66_4197: Hpt protein [K20976]
* DW66_4198: response regulator receiver protein [K20977]
* DW66_4199: anti-sigma-factor antagonist [K20978]
* DW66_4233: anti-sigma-28 factor FlgM [K02398]
* DW66_4184: flagellar biosynthesis sigma factor [K02405]
* DW66_0200: ppkA-like protein [K11912; EC 2.7.11.1]
* DW66_3103: hypothetical protein [K11890]
* DW66_3102: ImcF domain-containing protein [K11891]
* DW66_3104: OmpA/MotB domain-containing protein [K11891]
* DW66_3478: IcmF-related protein [K11891]
* DW66_3938: ImcF domain-containing protein [K11891]
* DW66_3100: type VI secretion protein [K11893]
* DW66_3106: type VI secretion-associated protein ImpA [K11902]
* DW66_3093: type VI secretion protein [K11901]
* DW66_3094: type VI secretion protein EvpB [K11900]
* DW66_3105: type VI secretion system effector [K11903]
* DW66_4897: type VI secretion system effector [K11903]
* DW66_5120: type VI secretion system effector [K11903]
* DW66_3097: hypothetical protein [K11895]
* DW66_3475: hypothetical protein [K11895]
* DW66_3098: type VI secretion ATPase [K11907]
* DW66_1086: methyl-accepting chemotaxis sensory transducer [K13487]
* DW66_1420: methyl-accepting chemotaxis sensory transducer [K13487]
* DW66_1090: CheA signal transduction histidine kinase [K13490]
* DW66_1424: CheA signal transduction histidine kinase [K13490]
* DW66_1087: CheW protein [K13488]
* DW66_1421: CheW protein [K13488]
* DW66_1089: CheW protein [K13489]
* DW66_1423: CheW protein [K13489]
* DW66_1091: chemotaxis-specific methylesterase [K13491; EC 3.1.1.61]
* DW66_1425: chemotaxis-specific methylesterase [K13491; EC 3.1.1.61]
* DW66_1092: response regulator receiver modulated diguanylate cyclase [K11444; EC 2.7.7.65]
* DW66_1426: response regulator receiver modulated diguanylate cyclase [K11444; EC 2.7.7.65]
* DW66_2362: PAS/PAC sensor-containing diguanylate cyclase [K21021; EC 2.7.7.65]
* DW66_4903: diguanylate cyclase [K21021; EC 2.7.7.65]
* DW66_3347: diguanylate cyclase/phosphodiesterase [K21023; EC 2.7.7.65]
* DW66_4708: diguanylate cyclase/phosphodiesterase [K21024; EC 3.1.4.52]
* DW66_4805: mannose-1-phosphate guanylyltransferase/mannose-6-phosphate isomerase [K16011; EC 2.7.7.13, 5.3.1.8]
* DW66_1981: group 1 glycosyl transferase [K21001]
* DW66_4796: type IV pilus assembly PilZ [K19291; EC 2.4.1.33]
